# Carbon metabolism - Chromohalobacter canadensis
KEGG pathway ccag01200
Organism: Chromohalobacter canadensis (Prokaryotes > Bacteria > other Gammaproteobacteria > Chromohalobacter)
The steps and any description are KEGG's general ones. This genome's genes are matched to them by orthology.
Only part of this genome's gene assignments is listed here.
Class: Pathway map

Carbon metabolism is the most basic aspect of life. This map presents an overall view of central carbon metabolism, where the number of carbons is shown for each compound denoted by a circle, excluding a cofactor (CoA, CoM, THF, or THMPT) that is replaced by an asterisk. The map contains carbon utilization pathways of glycolysis (map00010), pentose phosphate pathway (map00030), and citrate cycle (map00020), and six known carbon fixation pathways (map00710 and map00720) as well as some pathways of methane metabolism (map00680). The six carbon fixation pathways are: (1) reductive pentose phosphate cycle (Calvin cycle) in plants and cyanobacteria that perform oxygenic photosynthesis, (2) reductive citrate cycle in photosynthetic green sulfur bacteria and some chemolithoautotrophs, (3) 3-hydroxypropionate bi-cycle in photosynthetic green nonsulfur bacteria, two variants of 4-hydroxybutyrate pathways in Crenarchaeota called (4) hydroxypropionate-hydroxybutyrate cycle and (5) dicarboxylate-hydroxybutyrate cycle, and (6) reductive acetyl-CoA pathway in methanogenic bacteria.

## Pentose phosphate pathway (Pentose phosphate cycle) (module M00004, complete in this genome)
Step 1: beta-D-Glucose 6-phosphate => D-Glucono-1,5-lactone 6-phosphate. beta-D-Glucose 6-phosphate + NADP+ <=> D-Glucono-1,5-lactone 6-phosphate + NADPH + H+ (R02736, EC 1.1.1.363, 1.1.1.49). Catalysed by glucose-6-phosphate 1-dehydrogenase: zwf (SR908_04630). Alternatively: beta-D-Glucose 6-phosphate + NAD+ <=> D-Glucono-1,5-lactone 6-phosphate + NADH + H+ (R10907, EC 1.1.1.363). Catalysed by glucose-6-phosphate 1-dehydrogenase: zwf.
Step 2: D-Glucono-1,5-lactone 6-phosphate => 6-Phospho-D-gluconate. D-Glucono-1,5-lactone 6-phosphate + H2O <=> 6-Phospho-D-gluconate (R02035, EC 3.1.1.31). Catalysed by 6-phosphogluconolactonase: pgl (SR908_04625).
Step 3: 6-Phospho-D-gluconate => D-Ribulose 5-phosphate. 6-Phospho-D-gluconate + NADP+ <=> D-Ribulose 5-phosphate + CO2 + NADPH + H+ (R01528, EC 1.1.1.44). Catalysed by 6-phosphogluconate dehydrogenase: gnd (SR908_10810). Alternatively: 6-Phospho-D-gluconate + NAD+ <=> D-Ribulose 5-phosphate + CO2 + NADH + H+ (R10221, EC 1.1.1.343). Catalysed by 6-phosphogluconate dehydrogenase: gnd.
Step 4: D-Ribulose 5-phosphate <=> D-Xylulose 5-phosphate (R01529, EC 5.1.3.1). Catalysed by ribulose-phosphate 3-epimerase: rpe (SR908_02410).
Step 5: From the product of step 3: D-Ribulose 5-phosphate <=> D-Ribose 5-phosphate. D-Ribose 5-phosphate <=> D-Ribulose 5-phosphate (R01056, EC 5.3.1.6). Catalysed by ribose 5-phosphate isomerase A: rpiA (SR908_08595); ribose 5-phosphate isomerase B: rpiB (SR908_06390), SR908_06505.
Step 6: D-Ribose 5-phosphate + D-Xylulose 5-phosphate <=> Sedoheptulose 7-phosphate + D-Glyceraldehyde 3-phosphate. Sedoheptulose 7-phosphate + D-Glyceraldehyde 3-phosphate <=> D-Ribose 5-phosphate + D-Xylulose 5-phosphate (R01641, EC 2.2.1.1). Catalysed by transketolase: tkt (SR908_06365), tkt (SR908_06525).
Step 7: Sedoheptulose 7-phosphate + D-Glyceraldehyde 3-phosphate <=> D-Erythrose 4-phosphate + D-Fructose 6-phosphate (R08575, EC 2.2.1.2). Catalysed by transaldolase: tal (SR908_06520), tal (SR908_10745).
Step 8: D-Erythrose 4-phosphate + D-Xylulose 5-phosphate <=> D-Fructose 6-phosphate + D-Glyceraldehyde 3-phosphate. D-Fructose 6-phosphate + D-Glyceraldehyde 3-phosphate <=> D-Erythrose 4-phosphate + D-Xylulose 5-phosphate (R01067, EC 2.2.1.1). Catalysed by transketolase: tkt.
Step 9: D-Fructose 6-phosphate <=> alpha-D-Glucose 6-phosphate. alpha-D-Glucose 6-phosphate <=> D-Fructose 6-phosphate (R13199, EC 5.3.1.9). Catalysed by glucose-6-phosphate isomerase: pgi (SR908_03400), pgi (SR908_12155).
Step 10: alpha-D-Glucose 6-phosphate <=> beta-D-Glucose 6-phosphate (R02739, EC 5.3.1.9). Catalysed by glucose-6-phosphate isomerase: pgi.

## Glycolysis (Embden-Meyerhof pathway), glucose => pyruvate (module M00001, complete in this genome)
Step 1: alpha-D-Glucose => alpha-D-Glucose 6-phosphate. ATP + alpha-D-Glucose <=> ADP + alpha-D-Glucose 6-phosphate (R01786, EC 2.7.1.2). Catalysed by glucokinase: glk (SR908_12170).
Step 2: alpha-D-Glucose 6-phosphate <=> D-Fructose 6-phosphate. Reaction R13199 (pgi), as in step 9 of module M00004.
Step 3: D-Fructose 6-phosphate => D-Fructose 1,6-bisphosphate. ATP + D-Fructose 6-phosphate <=> ADP + D-Fructose 1,6-bisphosphate (R00756, EC 2.7.1.11). Catalysed by ATP-dependent phosphofructokinase / diphosphate-dependent phosphofructokinase: SR908_15045.
Step 4: D-Fructose 1,6-bisphosphate <=> Glycerone phosphate + D-Glyceraldehyde 3-phosphate (R01068, EC 4.1.2.13). Catalysed by fructose-bisphosphate aldolase, class II: fba (SR908_06470); fructose-bisphosphate aldolase, class I: SR908_06335, SR908_06445.
Step 5: Glycerone phosphate <=> D-Glyceraldehyde 3-phosphate. D-Glyceraldehyde 3-phosphate <=> Glycerone phosphate (R01015, EC 5.3.1.1). Catalysed by triosephosphate isomerase (TIM): SR908_06400, tpiA (SR908_09045).
Step 6: D-Glyceraldehyde 3-phosphate <=> 3-Phospho-D-glyceroyl phosphate. D-Glyceraldehyde 3-phosphate + Orthophosphate + NAD+ <=> 3-Phospho-D-glyceroyl phosphate + NADH + H+ (R01061, EC 1.2.1.12). Catalysed by glyceraldehyde 3-phosphate dehydrogenase (phosphorylating): gap (SR908_12180), SR908_15210.
Step 7: 3-Phospho-D-glyceroyl phosphate <=> 3-Phospho-D-glycerate. ATP + 3-Phospho-D-glycerate <=> ADP + 3-Phospho-D-glyceroyl phosphate (R01512, EC 2.7.2.3). Catalysed by phosphoglycerate kinase: SR908_06465.
Step 8: 3-Phospho-D-glycerate <=> 2-Phospho-D-glycerate. 2-Phospho-D-glycerate <=> 3-Phospho-D-glycerate (R01518, EC 5.4.2.12). Catalysed by 2,3-bisphosphoglycerate-independent phosphoglycerate mutase: gpmI (SR908_07740).
Step 9: 2-Phospho-D-glycerate <=> Phosphoenolpyruvate. 2-Phospho-D-glycerate <=> Phosphoenolpyruvate + H2O (R00658, EC 4.2.1.11). Catalysed by enolase 1/2/3: eno (SR908_10615).
Step 10: Phosphoenolpyruvate => Pyruvate. ATP + Pyruvate <=> ADP + Phosphoenolpyruvate (R00200, EC 2.7.1.40). Catalysed by pyruvate kinase: pyk (SR908_15165).

## Citrate cycle (TCA cycle, Krebs cycle) (module M00009, complete in this genome)
Step 1: Acetyl-CoA + Oxaloacetate <=> Citrate. Citrate + CoA <=> Acetyl-CoA + H2O + Oxaloacetate (R00351, EC 2.3.3.1, 2.3.3.5). Catalysed by citrate synthase: gltA (SR908_13725); 2-methylcitrate synthase: prpC (SR908_02855).
Step 2: Citrate => Isocitrate. Citrate <=> cis-Aconitate + H2O (R01325, EC 4.2.1.3). Catalysed by aconitate hydratase: SR908_03950, acnA (SR908_05810); aconitate hydratase 2 / 2-methylisocitrate dehydratase: acnB (SR908_01215). Then: Isocitrate <=> cis-Aconitate + H2O (R01900, EC 4.2.1.3). Catalysed by aconitate hydratase: SR908_03950, acnA; aconitate hydratase 2 / 2-methylisocitrate dehydratase: acnB. Alternatively: Citrate <=> Isocitrate (R01324, EC 4.2.1.3). Catalysed by aconitate hydratase: SR908_03950, acnA; aconitate hydratase 2 / 2-methylisocitrate dehydratase: acnB.
Step 3: Isocitrate => 2-Oxoglutarate. Isocitrate + NADP+ <=> Oxalosuccinate + NADPH + H+ (R01899, EC 1.1.1.42). Catalysed by isocitrate dehydrogenase: SR908_10130. Then: Oxalosuccinate <=> 2-Oxoglutarate + CO2 (R00268, EC 1.1.1.42). Catalysed by isocitrate dehydrogenase: SR908_10130. Alternatively: Isocitrate + NADP+ <=> 2-Oxoglutarate + CO2 + NADPH + H+ (R00267, EC 1.1.1.42). Catalysed by isocitrate dehydrogenase: SR908_10130.
Step 4: 2-Oxoglutarate + Enzyme N6-(lipoyl)lysine => [Dihydrolipoyllysine-residue succinyltransferase] S-succinyldihydrolipoyllysine. 2-Oxoglutarate + Thiamin diphosphate <=> 3-Carboxy-1-hydroxypropyl-ThPP + CO2 (R00621, EC 1.2.4.2). Catalysed by 2-oxoglutarate dehydrogenase E1 component: SR908_13750. Then: 3-Carboxy-1-hydroxypropyl-ThPP + Enzyme N6-(lipoyl)lysine <=> [Dihydrolipoyllysine-residue succinyltransferase] S-succinyldihydrolipoyllysine + Thiamin diphosphate (R03316, EC 1.2.4.2). Catalysed by 2-oxoglutarate dehydrogenase E1 component: SR908_13750. Alternatively: 2-Oxoglutarate + Enzyme N6-(lipoyl)lysine <=> [Dihydrolipoyllysine-residue succinyltransferase] S-succinyldihydrolipoyllysine + CO2 (R01700, EC 1.2.4.2). Catalysed by 2-oxoglutarate dehydrogenase E1 component: SR908_13750.
Step 5: [Dihydrolipoyllysine-residue succinyltransferase] S-succinyldihydrolipoyllysine => Succinyl-CoA + Enzyme N6-(dihydrolipoyl)lysine. Succinyl-CoA + Enzyme N6-(dihydrolipoyl)lysine <=> CoA + [Dihydrolipoyllysine-residue succinyltransferase] S-succinyldihydrolipoyllysine (R02570, EC 2.3.1.61). Catalysed by 2-oxoglutarate dehydrogenase E2 component (dihydrolipoamide succinyltransferase): odhB (SR908_13755).
Step 6: Enzyme N6-(dihydrolipoyl)lysine => Enzyme N6-(lipoyl)lysine. Enzyme N6-(dihydrolipoyl)lysine + NAD+ <=> Enzyme N6-(lipoyl)lysine + NADH + H+ (R07618, EC 1.8.1.4). Catalysed by dihydrolipoyl dehydrogenase: lpdA (SR908_13760).
Step 7: Succinyl-CoA <=> Succinate. ATP + Succinate + CoA <=> ADP + Orthophosphate + Succinyl-CoA (R00405, EC 6.2.1.5). Catalysed by succinyl-CoA synthetase alpha subunit: sucD (SR908_13770); succinyl-CoA synthetase beta subunit: sucC (SR908_13765).
Step 8: Succinate <=> Fumarate. Quinone + Succinate <=> Hydroquinone + Fumarate (R02164, EC 1.3.5.1). Catalysed by succinate dehydrogenase flavoprotein subunit: sdhA (SR908_13740); succinate dehydrogenase iron-sulfur subunit: SR908_13745; succinate dehydrogenase cytochrome b subunit: sdhC (SR908_13730); succinate dehydrogenase membrane anchor subunit: sdhD (SR908_13735).
Step 9: Fumarate <=> (S)-Malate. (S)-Malate <=> Fumarate + H2O (R01082, EC 4.2.1.2). Catalysed by fumarate hydratase, class I: SR908_00055; fumarate hydratase, class II: SR908_01445.
Step 10: (S)-Malate => Oxaloacetate. (S)-Malate + Quinone <=> Oxaloacetate + Hydroquinone (R00361, EC 1.1.5.4). Catalysed by malate dehydrogenase (quinone): mqo (SR908_03550).

## Methylcitrate cycle (module M00982, complete in this genome)
Step 1: Oxaloacetate + Propanoyl-CoA <=> 2-Methylcitrate. 2-Methylcitrate + CoA <=> Propanoyl-CoA + Oxaloacetate + H2O (R00931, EC 2.3.3.5). Catalysed by 2-methylcitrate synthase: prpC.
Step 2: 2-Methylcitrate => 2-Methyl-trans-aconitate. Reaction R11263.
Step 3: 2-Methyl-trans-aconitate => (Z)-But-2-ene-1,2,3-tricarboxylate. Reaction R11264.
* Alternative to steps 2-3: 2-Methylcitrate => (Z)-But-2-ene-1,2,3-tricarboxylate. 2-Methylcitrate <=> (Z)-But-2-ene-1,2,3-tricarboxylate + H2O (R04424, EC 4.2.1.79). Catalysed by 2-methylcitrate dehydratase: prpD (SR908_02850).
Step 4: (Z)-But-2-ene-1,2,3-tricarboxylate <=> (2S,3R)-3-Hydroxybutane-1,2,3-tricarboxylate. (2S,3R)-3-Hydroxybutane-1,2,3-tricarboxylate <=> (Z)-But-2-ene-1,2,3-tricarboxylate + H2O (R04425, EC 4.2.1.99). Catalysed by aconitate hydratase 2 / 2-methylisocitrate dehydratase: acnB; aconitate hydratase A / 2-methylisocitrate dehydratase: acnA.
Step 5: (2S,3R)-3-Hydroxybutane-1,2,3-tricarboxylate <=> Succinate. (2S,3R)-3-Hydroxybutane-1,2,3-tricarboxylate <=> Pyruvate + Succinate (R00409, EC 4.1.3.30). Catalysed by isocitrate/methylisocitrate lyase: aceA (SR908_03000); methylisocitrate lyase: prpB (SR908_02860).
Step 6: Succinate <=> Fumarate. Reaction R02164 (sdhA, SR908_13745, sdhC, sdhD), as in step 8 of module M00009.
Step 7: Fumarate <=> (S)-Malate. Reaction R01082 (SR908_00055, SR908_01445), as in step 9 of module M00009.
Step 8: (S)-Malate => Oxaloacetate. Reaction R00361 (mqo), as in step 10 of module M00009.

## Entner-Doudoroff pathway, glucose-6P => glyceraldehyde-3P + pyruvate (module M00008, complete in this genome)
Step 1: beta-D-Glucose 6-phosphate => D-Glucono-1,5-lactone 6-phosphate. Reaction R02736 (zwf), as in step 1 of module M00004.
Step 2: D-Glucono-1,5-lactone 6-phosphate => 6-Phospho-D-gluconate. Reaction R02035 (pgl), as in step 2 of module M00004.
Step 3: 6-Phospho-D-gluconate => 2-Dehydro-3-deoxy-6-phospho-D-gluconate. 6-Phospho-D-gluconate <=> 2-Dehydro-3-deoxy-6-phospho-D-gluconate + H2O (R02036, EC 4.2.1.12). Catalysed by phosphogluconate dehydratase: edd (SR908_12175).
Step 4: 2-Dehydro-3-deoxy-6-phospho-D-gluconate <=> D-Glyceraldehyde 3-phosphate + Pyruvate (R05605, EC 4.1.2.14). Catalysed by 2-dehydro-3-deoxyphosphogluconate aldolase / (4S)-4-hydroxy-2-oxoglutarate aldolase: SR908_04620.

## Glycine cleavage system (module M00621, complete in this genome)
Step 1: Glycine + Lipoylprotein <=> [Protein]-S8-aminomethyldihydrolipoyllysine + CO2 (R03425, EC 1.4.4.2). Catalysed by glycine cleavage system P protein (glycine dehydrogenase): gcvP (SR908_16645).
Step 2: [Protein]-S8-aminomethyldihydrolipoyllysine + Tetrahydrofolate <=> Dihydrolipoylprotein + 5,10-Methylenetetrahydrofolate + Ammonia (R04125, EC 2.1.2.10). Catalysed by glycine cleavage system T protein (aminomethyltransferase): gcvT (SR908_16660).
Step 3: Dihydrolipoylprotein => Lipoylprotein. Dihydrolipoylprotein + NAD+ <=> Lipoylprotein + NADH + H+ (R03815, EC 1.8.1.4). Catalysed by dihydrolipoyl dehydrogenase: lpdA.
Step 4: From the substrate of step 2: Glycine + Tetrahydrofolate => Ammonia + 5,10-Methylenetetrahydrofolate. Glycine + Tetrahydrofolate + NAD+ <=> 5,10-Methylenetetrahydrofolate + Ammonia + CO2 + NADH + H+ (R01221, EC 1.4.1.27). Catalysed by glycine cleavage system P protein (glycine dehydrogenase): gcvP; dihydrolipoyl dehydrogenase: lpdA; glycine cleavage system T protein (aminomethyltransferase): gcvT; glycine cleavage system H protein: gcvH (SR908_16650).

## Serine biosynthesis, glycerate-3P => serine (module M00020, complete in this genome)
Step 1: 3-Phospho-D-glycerate => 3-Phosphonooxypyruvate. 3-Phospho-D-glycerate + NAD+ <=> 3-Phosphonooxypyruvate + NADH + H+ (R01513, EC 1.1.1.95). Catalysed by D-3-phosphoglycerate dehydrogenase / 2-oxoglutarate reductase: serA (SR908_07505).
Step 2: 3-Phosphonooxypyruvate => O-Phospho-L-serine. O-Phospho-L-serine + 2-Oxoglutarate <=> 3-Phosphonooxypyruvate + L-Glutamate (R04173, EC 2.6.1.52). Catalysed by phosphoserine aminotransferase: serC (SR908_01740).
Step 3: O-Phospho-L-serine => L-Serine. O-Phospho-L-serine + H2O <=> L-Serine + Orthophosphate (R00582, EC 3.1.3.3). Catalysed by phosphoserine phosphatase: serB (SR908_03380).

## Reductive pentose phosphate cycle (Calvin cycle) (module M00165, partly present)
Step 1: CO2 + D-Ribulose 1,5-bisphosphate => 3-Phospho-D-glycerate. Reaction R00024.
Step 2: 3-Phospho-D-glycerate <=> 3-Phospho-D-glyceroyl phosphate. Reaction R01512 (SR908_06465), as in step 7 of module M00001.
Step 3: 3-Phospho-D-glyceroyl phosphate <=> D-Glyceraldehyde 3-phosphate. Reaction R01061 (gap, SR908_15210), as in step 6 of module M00001.
Step 4: D-Glyceraldehyde 3-phosphate <=> Glycerone phosphate. Reaction R01015 (SR908_06400, tpiA), as in step 5 of module M00001.
Step 5: D-Glyceraldehyde 3-phosphate + Glycerone phosphate <=> D-Fructose 1,6-bisphosphate. Reaction R01068 (fba, SR908_06335, SR908_06445), as in step 4 of module M00001.
Step 6: D-Fructose 1,6-bisphosphate => D-Fructose 6-phosphate. Reaction R00762.
Step 7: D-Fructose 6-phosphate + D-Glyceraldehyde 3-phosphate <=> D-Erythrose 4-phosphate + D-Xylulose 5-phosphate. Reaction R01067 (tkt), as in step 8 of module M00004.
Step 8: D-Erythrose 4-phosphate + Glycerone phosphate => Sedoheptulose 1,7-bisphosphate. Sedoheptulose 1,7-bisphosphate <=> Glycerone phosphate + D-Erythrose 4-phosphate (R01829, EC 4.1.2.13). Catalysed by fructose-bisphosphate aldolase, class II: fba; fructose-bisphosphate aldolase, class I: SR908_06335, SR908_06445.
Step 9: From the product of step 7: D-Erythrose 4-phosphate + D-Fructose 6-phosphate <=> Sedoheptulose 7-phosphate + D-Glyceraldehyde 3-phosphate. Reaction R08575 (tal), as in step 7 of module M00004.
Step 10: From the product of step 8: Sedoheptulose 1,7-bisphosphate => Sedoheptulose 7-phosphate. Reaction R01845.
Step 11: Sedoheptulose 7-phosphate + D-Glyceraldehyde 3-phosphate <=> D-Ribose 5-phosphate + D-Xylulose 5-phosphate. Reaction R01641 (tkt), as in step 6 of module M00004.
Step 12: D-Ribose 5-phosphate <=> D-Ribulose 5-phosphate. Reaction R01056 (rpiA, rpiB, SR908_06505), as in step 5 of module M00004.
Step 13: From the product of step 11: D-Xylulose 5-phosphate <=> D-Ribulose 5-phosphate. Reaction R01529 (rpe), as in step 4 of module M00004.
Step 14: D-Ribulose 5-phosphate => D-Ribulose 1,5-bisphosphate. ATP + D-Ribulose 5-phosphate <=> ADP + D-Ribulose 1,5-bisphosphate (R01523, EC 2.7.1.19). Catalysed by phosphoribulokinase: SR908_12045.

## Glyoxylate cycle (module M00012, partly present)
Step 1: Acetyl-CoA + Oxaloacetate <=> Citrate. Reaction R00351 (gltA, prpC), as in step 1 of module M00009.
Step 2: Citrate => cis-Aconitate. Reaction R01325 (SR908_03950, acnA, acnB), as in step 2 of module M00009.
Step 3: cis-Aconitate => Isocitrate. Reaction R01900 (SR908_03950, acnA, acnB), as in step 2 of module M00009.
Step 4: Isocitrate => Glyoxylate. Isocitrate <=> Succinate + Glyoxylate (R00479, EC 4.1.3.1). Catalysed by isocitrate/methylisocitrate lyase: aceA.
Step 5: Acetyl-CoA + Glyoxylate <=> (S)-Malate. (S)-Malate + CoA <=> Acetyl-CoA + H2O + Glyoxylate (R00472, EC 2.3.3.9). Catalysed by malate synthase: SR908_07855.
Step 6: (S)-Malate <=> Oxaloacetate. Reaction R00342.

## C4-dicarboxylic acid cycle, phosphoenolpyruvate carboxykinase type (module M00170, partly present)
Step 1: Phosphoenolpyruvate => Oxaloacetate. Orthophosphate + Oxaloacetate <=> H2O + Phosphoenolpyruvate + CO2 (R00345, EC 4.1.1.31). Catalysed by phosphoenolpyruvate carboxylase: ppc (SR908_15570).
Step 2: Oxaloacetate <=> L-Aspartate. Reaction R00355.
Step 3: L-Aspartate <=> Oxaloacetate. Reaction R00355.
Step 4: Oxaloacetate => Phosphoenolpyruvate. ATP + Oxaloacetate <=> ADP + Phosphoenolpyruvate + CO2 (R00341, EC 4.1.1.49). Catalysed by phosphoenolpyruvate carboxykinase (ATP): SR908_03915.

## Further reactions
* Acetyl-CoA => Malonyl-CoA. ATP + Acetyl-CoA + HCO3- <=> ADP + Orthophosphate + Malonyl-CoA (R00742, EC 6.4.1.2). Catalysed by acetyl-CoA carboxylase, biotin carboxylase subunit: accC (SR908_02155); acetyl-CoA carboxylase carboxyl transferase subunit alpha: accA (SR908_10420); acetyl-CoA carboxylase carboxyl transferase subunit beta: accD (SR908_14005); acetyl-CoA carboxylase biotin carboxyl carrier protein: accB (SR908_02150).
* 3-Hydroxypropionyl-CoA => Propenoyl-CoA. 3-Hydroxypropionyl-CoA <=> Propenoyl-CoA + H2O (R03045, EC 4.2.1.17). Catalysed by 3-hydroxyacyl-CoA dehydrogenase / enoyl-CoA hydratase / 3-hydroxybutyryl-CoA epimerase / enoyl-CoA isomerase: fadB (SR908_02710).
* Crotonoyl-CoA <=> (S)-3-Hydroxybutanoyl-CoA. (S)-3-Hydroxybutanoyl-CoA <=> Crotonoyl-CoA + H2O (R03026, EC 4.2.1.17). Catalysed by 3-hydroxyacyl-CoA dehydrogenase / enoyl-CoA hydratase / 3-hydroxybutyryl-CoA epimerase / enoyl-CoA isomerase: fadB.
* (S)-3-Hydroxybutanoyl-CoA <=> Acetoacetyl-CoA. (S)-3-Hydroxybutanoyl-CoA + NAD+ <=> Acetoacetyl-CoA + NADH + H+ (R01975, EC 1.1.1.35). Catalysed by 3-hydroxyacyl-CoA dehydrogenase / enoyl-CoA hydratase / 3-hydroxybutyryl-CoA epimerase / enoyl-CoA isomerase: fadB.
* Acetoacetyl-CoA <=> Acetyl-CoA. 2 Acetyl-CoA <=> CoA + Acetoacetyl-CoA (R00238, EC 2.3.1.9). Catalysed by acetyl-CoA C-acetyltransferase: SR908_09105.
* Pyruvate => Phosphoenolpyruvate. ATP + Pyruvate + H2O <=> AMP + Phosphoenolpyruvate + Orthophosphate (R00199, EC 2.7.9.2). Catalysed by pyruvate, water dikinase: ppsA (SR908_01245).
* Acetoacetyl-CoA <=> (R)-3-Hydroxybutanoyl-CoA. (R)-3-Hydroxybutanoyl-CoA + NADP+ <=> Acetoacetyl-CoA + NADPH + H+ (R01977, EC 1.1.1.36). Catalysed by acetoacetyl-CoA reductase: phbB (SR908_06110).
* Pyruvate => Oxaloacetate. ATP + Pyruvate + HCO3- <=> ADP + Orthophosphate + Oxaloacetate (R00344, EC 6.4.1.1). Catalysed by pyruvate carboxylase subunit A: SR908_15150; pyruvate carboxylase subunit B: oadA (SR908_15155).
* Hydrogen peroxide => Oxygen. 2 Hydrogen peroxide <=> Oxygen + 2 H2O (R00009, EC 1.11.1.6). Catalysed by catalase: SR908_11385.
* Glycine => L-Serine. 5,10-Methylenetetrahydrofolate + Glycine + H2O <=> Tetrahydrofolate + L-Serine (R00945, EC 2.1.2.1). Catalysed by glycine hydroxymethyltransferase: glyA (SR908_03710).
* Hydroxypyruvate => D-Glycerate. D-Glycerate + NAD+ <=> Hydroxypyruvate + NADH + H+ (R01388, EC 1.1.1.29). Catalysed by glycerate dehydrogenase: SR908_00095.
* (S)-Malate <=> Pyruvate. (S)-Malate + NAD+ <=> Pyruvate + CO2 + NADH + H+ (R00214, EC 1.1.1.38). Catalysed by malate dehydrogenase (oxaloacetate-decarboxylating): SR908_05815.
* Acetate => Acetyl-CoA. ATP + Acetate + CoA <=> AMP + Diphosphate + Acetyl-CoA (R00235, EC 6.2.1.1). Catalysed by acetyl-CoA synthetase: acs (SR908_11785).
* 10-Formyltetrahydrofolate => 5,10-Methenyltetrahydrofolate. 5,10-Methenyltetrahydrofolate + H2O <=> 10-Formyltetrahydrofolate + H+ (R01655, EC 3.5.4.9). Catalysed by methylenetetrahydrofolate dehydrogenase (NADP+) / methenyltetrahydrofolate cyclohydrolase: folD (SR908_01165).
* 5,10-Methenyltetrahydrofolate => 5,10-Methylenetetrahydrofolate. 5,10-Methylenetetrahydrofolate + NADP+ <=> 5,10-Methenyltetrahydrofolate + NADPH (R01220, EC 1.5.1.5). Catalysed by methylenetetrahydrofolate dehydrogenase (NADP+) / methenyltetrahydrofolate cyclohydrolase: folD.
* 5,10-Methylenetetrahydrofolate => 5-Methyltetrahydrofolate. 5-Methyltetrahydrofolate + NAD+ <=> 5,10-Methylenetetrahydrofolate + NADH + H+ (R07168, EC 1.5.1.54). Catalysed by methylenetetrahydrofolate reductase (NADH): metF (SR908_06270).
* 3-Oxopropanoate => Acetyl-CoA. 3-Oxopropanoate + CoA + NAD+ <=> Acetyl-CoA + CO2 + NADH + H+ (R00705, EC 1.2.1.18, 1.2.1.27). Catalysed by malonate-semialdehyde dehydrogenase (acetylating) / methylmalonate-semialdehyde dehydrogenase: SR908_02675, SR908_11560, SR908_13160.
* 3-Oxopropanoate => Acetyl-CoA. 3-Oxopropanoate + CoA + NADP+ <=> Acetyl-CoA + CO2 + NADPH + H+ (R00706, EC 1.2.1.18). Catalysed by malonate-semialdehyde dehydrogenase (acetylating) / methylmalonate-semialdehyde dehydrogenase: SR908_02675, SR908_11560, SR908_13160.
* (S)-Malate <=> Pyruvate + CO2. (S)-Malate + NADP+ <=> Pyruvate + CO2 + NADPH + H+ (R00216, EC 1.1.1.40). Catalysed by malate dehydrogenase (oxaloacetate-decarboxylating)(NADP+): SR908_10545.
* L-Serine => O-Acetyl-L-serine. L-Serine + Acetyl-CoA <=> O-Acetyl-L-serine + CoA (R00586, EC 2.3.1.30). Catalysed by serine O-acetyltransferase: epsC (SR908_03425).
* D-Ribose 5-phosphate <=> 5-Phospho-alpha-D-ribose 1-diphosphate. ATP + D-Ribose 5-phosphate <=> AMP + 5-Phospho-alpha-D-ribose 1-diphosphate (R01049, EC 2.7.6.1). Catalysed by ribose-phosphate pyrophosphokinase: SR908_14995.
* Pyruvate => Acetyl-CoA. Pyruvate + CoA + NAD+ <=> Acetyl-CoA + CO2 + NADH + H+ (R00209, EC 1.2.1.104). Catalysed by pyruvate dehydrogenase E1 component: aceE (SR908_11735); dihydrolipoyl dehydrogenase: lpdA; pyruvate dehydrogenase E2 component (dihydrolipoyllysine-residue acetyltransferase): aceF (SR908_11740).
* Succinate semialdehyde <=> 4-Hydroxybutanoic acid. 4-Hydroxybutanoic acid + NAD+ <=> Succinate semialdehyde + NADH + H+ (R01644, EC 1.1.1.61). Catalysed by 4-hydroxybutyrate dehydrogenase: SR908_16380.
* Crotonoyl-CoA => Butanoyl-CoA. Butanoyl-CoA + NAD+ <=> Crotonoyl-CoA + NADH + H+ (R01171, EC 1.3.1.44). Catalysed by enoyl-[acyl-carrier protein] reductase / trans-2-enoyl-CoA reductase (NAD+): fabV (SR908_05060).
* 2-Oxoglutarate => Succinyl-CoA. 2-Oxoglutarate + CoA + NAD+ <=> Succinyl-CoA + CO2 + NADH + H+ (R08549, EC 1.2.1.105). Catalysed by 2-oxoglutarate dehydrogenase E1 component: SR908_13750; dihydrolipoyl dehydrogenase: lpdA; 2-oxoglutarate dehydrogenase E2 component (dihydrolipoamide succinyltransferase): odhB.
* alpha-D-Glucose 6-phosphate <=> beta-D-Fructose 6-phosphate (R02740, EC 5.3.1.9). Catalysed by glucose-6-phosphate isomerase: pgi.
* L-Serine => Ammonia + Pyruvate. L-Serine <=> Pyruvate + Ammonia (R00220, EC 4.3.1.17, 4.3.1.19). Catalysed by L-serine dehydratase: SR908_12405; threonine dehydratase: eutB (SR908_04540), SR908_06700, ilvA (SR908_08600).
* Formate => CO2. Formate + NAD+ <=> H+ + CO2 + NADH (R00519, EC 1.17.1.9). Catalysed by formate dehydrogenase major subunit: SR908_00455, fdhF (SR908_12480); formate dehydrogenase iron-sulfur subunit: fdh3B (SR908_00460); formate dehydrogenase beta subunit: SR908_12475.
* D-Gluconic acid => 6-Phospho-D-gluconate. ATP + D-Gluconic acid <=> ADP + 6-Phospho-D-gluconate (R01737, EC 2.7.1.12). Catalysed by gluconokinase: SR908_12125.
* Formaldehyde => Formate. S-Formylglutathione + H2O <=> Formate + Glutathione (R00527, EC 3.1.2.12). Catalysed by S-formylglutathione hydrolase: fghA (SR908_12425).
* Formaldehyde => Formate. Formaldehyde + NAD+ + H2O <=> Formate + NADH + H+ (R00604, EC 1.2.1.46). Catalysed by glutathione-independent formaldehyde dehydrogenase: fdhA (SR908_12470).
* Formaldehyde => Formate. S-(Hydroxymethyl)glutathione + NAD+ <=> S-Formylglutathione + NADH + H+ (R06983, EC 1.1.1.284). Catalysed by S-(hydroxymethyl)glutathione dehydrogenase / alcohol dehydrogenase: SR908_12420.
* D-Glucono-1,5-lactone => D-Gluconic acid. D-Glucono-1,5-lactone + H2O <=> D-Gluconic acid (R01519, EC 3.1.1.17). Catalysed by gluconolactonase: SR908_04805.

## Modules complete in this genome
* Serine biosynthesis, glycerate-3P => serine (M00020)
* Citrate cycle, first carbon oxidation, oxaloacetate => 2-oxoglutarate (M00010)
* Citrate cycle, second carbon oxidation, 2-oxoglutarate => oxaloacetate (M00011)
* Glycolysis, core module involving three-carbon compounds (M00002)
* Pentose phosphate pathway (Pentose phosphate cycle) (M00004)
* PRPP biosynthesis, ribose-5P => PRPP (M00005)
* Pentose phosphate pathway, oxidative phase, glucose-6P => ribulose-5P (M00006)
* Glycolysis (Embden-Meyerhof pathway), glucose => pyruvate (M00001)
* Pentose phosphate pathway, non-oxidative phase, fructose-6P => ribose-5P (M00007)
* Entner-Doudoroff pathway, glucose-6P => glyceraldehyde-3P + pyruvate (M00008)
* Citrate cycle (TCA cycle, Krebs cycle) (M00009)
* Glycine cleavage system (M00621)
* Pyruvate oxidation, pyruvate => acetyl-CoA (M00307)
* Methylcitrate cycle (M00982)
